One subsystem of AGORA2 Staphylococcus aureus subsp aureus CIGC341D, a genome-scale metabolic model of Staphylococcus aureus subsp aureus CIGC341D, version 2.01: 3 reactions and 8 genes.

reaction | equation | compartment | EC | gene rule | PMID
Superoxide Dismutase | 2 H+ + 2 superoxide → Hydrogen peroxide + O2 | cytosol | 1.15.1.1 | (DH45_RS07905 or DH45_RS16310) or (DH45_RS07905 or DH45_RS16310) | -
hydrogen peroxide reductase (thioredoxin) | Hydrogen peroxide + Reduced thioredoxin → 2 H2O + Oxidized thioredoxin | cytosol | 1.11.1.7 | DH45_RS18460 or DH45_RS06285 or DH45_RS11515 or DH45_RS13800 or DH45_RS11485 | -
Hydrogen-Peroxide:Hydrogen-Peroxide Oxidoreductase Ec:1.11.1.6 | 2 Hydrogen peroxide → 2 H2O + O2 | cytosol | 1.11.1.6 | DH45_RS14900 | -

Genes: DH45_RS07905, DH45_RS16310, DH45_RS18460, DH45_RS06285, DH45_RS11515, DH45_RS13800, DH45_RS11485, DH45_RS14900

Subsystem: ROS detoxification